One subsystem of Lactobacillus camelliae DSM 22697 = JCM 13995 (Tjmoutinho/Lactobacillus), a genome-scale metabolic model of Lacticaseibacillus camelliae DSM 22697 = JCM 13995: 10 reactions and 9 genes.
The model file names no subsystems; reactions are grouped by the subsystem or pathway that their identifiers have in BiGG, VMH, KEGG or MetaCyc, so a group may be only a fragment of its pathway.

reaction | equation | compartment | EC | gene rule | PMID
ATP:L-glutamate 5-phosphotransferase | ATP + L-Glutamate <-> ADP + L-Glutamyl 5-phosphate | cytosol | 2.7.2.11 | 1423730_._3_._peg_._2292 | -
L-glutamate-5-semialdehyde:NADP+ 5-oxidoreductase (phosphorylating) | NADPH + H+ + L-Glutamyl 5-phosphate -> NADP + Phosphate + L-Glutamate5-semialdehyde | cytosol | 1.2.1.41 | 1423730_._3_._peg_._2293 or 1423730_._3_._peg_._3401 | -
L-glutamate 5-semialdehyde dehydratase (spontaneous) | L-Glutamate5-semialdehyde -> H2O + H+ + 1-Pyrroline-5-carboxylate | cytosol | - | - | -
L-Proline:NADP+ 5-oxidoreductase | NADP + L-Proline <-> NADPH + 2 H+ + 1-Pyrroline-5-carboxylate | cytosol | 1.5.1.2 | 1423730_._3_._peg_._1529 or 1423730_._3_._peg_._1530 | -
L-Proline:NAD+ 5-oxidoreductase | NAD + L-Proline <-> NADH + 2 H+ + 1-Pyrroline-5-carboxylate | cytosol | 1.5.1.2 | 1423730_._3_._peg_._1529 or 1423730_._3_._peg_._1530 | -
L-Ornithine:2-oxo-acid aminotransferase | L-Glutamate + L-Glutamate5-semialdehyde -> 2-Oxoglutarate + Ornithine | cytosol | 2.6.1.13 | - | -
L-ornithine carboxy-lyase (putrescine-forming) | Ornithine + H+ -> CO2 + Putrescine | cytosol | 4.1.1.17 | 1423730_._3_._peg_._709 or 1423730_._3_._peg_._710 | -
gamma-glutamyl-gamma aminobutyric acid dehydrogenase | H2O + NADP + gamma-glutamyl-gamma-butyraldehyde -> NADPH + 2 H+ + gamma-Glutamyl-GABA | cytosol | 1.2.1.- | 1423730_._3_._peg_._769 or 1423730_._3_._peg_._770 | -
4-aminobutanal:NAD+ 1-oxidoreductase | H2O + NAD + 4-Aminobutanal -> NADH + 2 H+ + GABA | cytosol | 1.2.1.-, 1.2.1.19, 1.2.1.3 | 1423730_._3_._peg_._769 or 1423730_._3_._peg_._770 | -
rxn05126 | H2O + NAD + gamma-glutamyl-gamma-butyraldehyde -> NADH + 2 H+ + gamma-Glutamyl-GABA | cytosol | 1.2.1.- | 1423730_._3_._peg_._769 or 1423730_._3_._peg_._770 | -

Genes: 1423730_._3_._peg_._2292, 1423730_._3_._peg_._709, 1423730_._3_._peg_._710, 1423730_._3_._peg_._769, 1423730_._3_._peg_._770, 1423730_._3_._peg_._1529, 1423730_._3_._peg_._1530, 1423730_._3_._peg_._2293, 1423730_._3_._peg_._3401

Subsystem: Arginine and proline metabolism